One subsystem of AAA024D14_SEED_model (joshamilton/Hamilton_acI_2017), a genome-scale metabolic model of an organism or community that the file does not name: 4 reactions and 4 genes.
The model file names no subsystems; reactions are grouped by the subsystem or pathway that their identifiers have in BiGG, VMH, KEGG or MetaCyc, so a group may be only a fragment of its pathway.

reaction | equation | compartment | EC | gene rule | PMID
1,4-beta-D-Glucan glucohydrolase | H2O + CELB → 2 D-Glucose | cytosol_0 | 3.2.1.21 | AAA024D14_CDS_1062 | -
beta-D-Glucoside glucohydrolase | H2O + CELB → 2 beta-D-Glucose | cytosol_0 | 3.2.1.21 | AAA024D14_CDS_1062 | -
CTP:D-glucose-1-phosphate cytidylyltransferase | Glucose-1-phosphate + CTP ⇌ PPi + CDP-glucose | cytosol_0 | 2.7.7.33 | AAA024D14_CDS_1073 | -
alpha-D-Glucoside glucohydrolase | Maltose + H2O → 2 D-Glucose | cytosol_0 | 3.2.1.20 | AAA024D14_CDS_1137 or AAA024D14_CDS_1114 | -

Subsystem: Starch and sucrose metabolism